iYL1228 strain model KP12796: Nitrogen Metabolism
Organism: Klebsiella pneumoniae strain KP12796
6 reactions and 4 genes.

- Dopamine + H2O + O2 → 3,4-Dihydroxyphenylacetaldehyde + Hydrogen peroxide + Ammonium in the periplasm. 4-(2-Aminoethyl)-1,2-benzenediol:oxygen oxidoreductase(deaminating)(flavin-containing) (EC 1.4.3.21, 1.4.3.4, 1.4.9.2), encoded by tynA.
- H+ + NADH + 2 Nitric oxide → H2O + Nitrous oxide + NAD+ in the cytosol. NADH:flavorubredoxin oxidoreductase (EC 1.7.1.14), encoded by norV and ygbD.
- NADH + 2 Nitric oxide + 2 O2 → H+ + NAD+ + 2 Nitrate in the cytosol. Nitric oxide dioxygenase (EC 1.14.12.17), encoded by hmpA.
- NADPH + 2 Nitric oxide + 2 O2 → H+ + NADP+ + 2 Nitrate in the cytosol. Nitric oxide dioxygenase (EC 1.14.12.17), encoded by hmpA.
- H2O + O2 + Phenethylamine → Hydrogen peroxide + Ammonium + Phenylacetaldehyde in the periplasm. Phenethylamine oxidase (EC 1.4.3.21, 1.4.3.22, 1.4.3.4), encoded by tynA.
- H2O + O2 + Tyramine → 4-Hydroxyphenylacetaldehyde + Hydrogen peroxide + Ammonium in the periplasm. Tyramine:oxygen oxidoreductase(deaminating)(flavin-containing) (periplasm) (EC 1.4.3.21, 1.4.3.22, 1.4.3.4), encoded by tynA.